Path2Models BMID000000140957: Lipoic acid metabolism
Organism: Saccharopolyspora erythraea (strain NRRL 23338)
6 reactions and 5 genes.
The model assigns no subsystems; reactions are grouped by the KEGG pathway of their KEGG reaction, so a group may be only a fragment of its pathway. Arrows are two-way because the pipeline did not curate directions.

1. R07771 (MNXR60509_i), EC 2.7.7.63
   AMP + a [lipoyl-carrier protein] N6-lipoyl-L-lysine <=> lipoyl-AMP(1-) + apoprotein  (intracellular)
   Genes: SACE_RS17395

2. ATP:lipoate adenylyltransferase (MNXR8719_i), EC 2.7.7.63
   H(+) + lipoate + ATP <=> diphosphate(3-) + lipoyl-AMP(1-)  (intracellular)
   Genes: SACE_RS17395 or MetaCyc_GD36_203111_MONOMER or MetaCyc_GD36_203543_MONOMER

3. lipoyl-[acp]:protein N6-lipoyltransferase (MNXR60508_i), EC 2.3.1.181
   holo-[acyl-carrier protein] + a [lipoyl-carrier protein] N6-lipoyl-L-lysine <=> Lipoyl-[acp] + apoprotein  (intracellular)
   Genes: lipB

4. octanoyl-[acp]:sulfur sulfurtransferase (MNXR60507_i), EC 2.8.1.8
   2 5'-deoxyadenosine + 2 L-methionine zwitterion + Lipoyl-[acp] <=> 2 S-adenosyl-L-methionine + 2 a sulfur acceptor + octanoyl-[acyl-carrier protein]  (intracellular)
   Genes: lipA

5. protein N6-(octanoyl)lysine:sulfur sulfurtransferase (MNXR60506_i), EC 2.8.1.8
   2 5'-deoxyadenosine + 2 L-methionine zwitterion + a [lipoyl-carrier protein] N6-lipoyl-L-lysine <=> 2 S-adenosyl-L-methionine + Protein N6-(octanoyl)lysine + 2 a sulfur acceptor  (intracellular)
   Genes: lipA

6. octanoyl-[acp]:protein N6-octanoyltransferase (MNXR48828_i), EC 2.3.1.181
   apoprotein + octanoyl-[acyl-carrier protein] <=> Protein N6-(octanoyl)lysine + holo-[acyl-carrier protein]  (intracellular)
   Genes: lipB